Pathway: Sulfur metabolism - Haemophilus influenzae CGSHiCZ412602
KEGG pathway hia00920
Organism: Haemophilus influenzae CGSHiCZ412602 (Prokaryotes > Bacteria > other Gammaproteobacteria > Haemophilus)
Projected from a reference pathway through KEGG orthologs, so not all of it need apply to this organism.
Class: Metabolism > Energy metabolism

Cysteine biosynthesis, serine => cysteine (module M00021, complete in this genome)
1. L-Serine => O-Acetyl-L-serine. L-Serine + Acetyl-CoA <=> O-Acetyl-L-serine + CoA (R00586, EC 2.3.1.30). Catalysed by serine O-acetyltransferase: H733_0488.
2. O-Acetyl-L-serine + Hydrogen sulfide => L-Cysteine. O-Acetyl-L-serine + Hydrogen sulfide <=> L-Cysteine + Acetate (R00897, EC 2.5.1.47). Catalysed by cysteine synthase: H733_1350.

Further reactions
* 3'-Phosphoadenylyl sulfate => Adenylyl sulfate. 3'-Phosphoadenylyl sulfate + H2O <=> Adenylyl sulfate + Orthophosphate (R00508, EC 3.1.3.7). Catalysed by 3'(2'), 5'-bisphosphate nucleotidase: H733_0443.
* O-Succinyl-L-homoserine + Hydrogen sulfide => Succinate + L-Homocysteine. O-Succinyl-L-homoserine + Hydrogen sulfide <=> L-Homocysteine + Succinate (R01288, EC 2.5.1.48). Catalysed by cystathionine gamma-synthase: H733_0649.
* Dimethyl sulfoxide => Dimethyl sulfide. Dimethyl sulfide + Menaquinone + H2O <=> Dimethyl sulfoxide + Menaquinol (R09501, EC 1.8.5.3). Catalysed by anaerobic dimethyl sulfoxide reductase subunit A: dmsA (H733_1402); anaerobic dimethyl sulfoxide reductase subunit B: dmsB (H733_1403); anaerobic dimethyl sulfoxide reductase subunit C: dmsC (H733_1404).
* Thiosulfate => Sulfite. Thiosulfate + Cyanide ion <=> Sulfite + Thiocyanate (R01931, EC 2.8.1.1). Catalysed by thiosulfate sulfurtransferase: glpE (H733_0586).
* L-Homoserine => O-Succinyl-L-homoserine. Succinyl-CoA + L-Homoserine <=> CoA + O-Succinyl-L-homoserine (R01777, EC 2.3.1.46). Catalysed by homoserine O-acetyltransferase/O-succinyltransferase: H733_0879.

Modules complete in this genome
* Cysteine biosynthesis, serine => cysteine (M00021)
